One subsystem of Model Exported from COBRA Toolbox (Ampholyt/ppa-yli-comparison), a genome-scale metabolic model of Yarrowia lipolytica CLIB122: 19 reactions and 26 genes.

- acyl-CoA + glycerol 3-phosphate => coenzyme A + 1-acyl-sn-glycerol 3-phosphate in the cytoplasm. glycerol-3-phosphate/dihydroxyacetone phosphate acyltransferase, encoded by YALI0C00209g.
- H2O + 1,2-diacylglycerol 3-diphosphate => H+_p+1 + phosphate + phosphatidate in the cytoplasm. DGPP phosphatase, encoded by YALI0B14531g.
- H2O + phosphatidate => phosphate + diglyceride in the cytoplasm. diacylglycerol pyrophosphate phosphatase, encoded by YALI0B14531g.
- H2O + diglyceride => H+_p+1 + 1-monoglyceride + fatty acid in the cytoplasm. DAG lipase, mitochondrion, encoded by YALI0E31515g.
- phosphatidate + H2O => phosphate + diglyceride in the cytoplasm. diacylglycerol pyrophosphate phosphatase, encoded by YALI0D27016g.
- phosphatidylcholine + diglyceride <=> triglyceride + 1-acylglycerophosphocholine in the cytoplasm. PC diacylglycerol acyltransferase, encoded by YALI0E16797g.
- acyl-CoA + diglyceride => coenzyme A + triglyceride in the cytoplasm. diacylglycerol acyltransferase, encoded by YALI0E32769g. Closed in the default model.
- H2O + phosphatidate => phosphate + diglyceride in the cytoplasm. diacylglycerol pyrophosphate phosphatase, encoded by YALI0B14531g. Closed in the default model.
- H2O + tributyrin => butyrate + dibutyrin in the cytoplasm. extracellular tributyrin hydrolysis, encoded by YALI0A20350g.
- H2O + dibutyrin => butyrate + monobutyrate in the cytoplasm. extracellular dibutyrin hydrolysis, encoded by YALI0A20350g.
- H2O + monobutyrate => glycerol + butyrate in the cytoplasm. extracellular monobutyrate hydrolysis, encoded by YALI0D19184g and YALI0B09361g.
- H+_p+1 + NADPH + D-glyceraldehyde => NADP(+) + glycerol in the cytoplasm. alcohol dehydrogenase (glycerol, NADP), encoded by YALI0A15906g or YALI0B07117g or YALI0B21780g or YALI0C09119g or YALI0C13508g or YALI0D04092g or YALI0E18348g or YALI0F06974g or YALI0F18590g or YALI0D07634g.
- NADP(+) + glycerol => H+_p+1 + NADPH + glycerone in the cytoplasm. glycerol dehydrogenase (NADP-dependent), encoded by YALI0A15906g or YALI0B07117g or YALI0B21780g or YALI0C09119g or YALI0C13508g or YALI0D04092g or YALI0E18348g or YALI0F06974g or YALI0F18590g.
- ATP + glycerone => H+_p+1 + ADP + dihydroxyacetone phosphate in the cytoplasm. dihydroxyacetone kinase, encoded by YALI0F09273g or YALI0E20691g.
- ATP + glycerol => H+_p+1 + ADP + glycerol 3-phosphate in the cytoplasm. glycerol kinase, encoded by YALI0F00484g.
- H2O + triglyceride => H+_p+1 + fatty acid + diglyceride in the cytoplasm. triacylglycerol lipase, encoded by YALI0D17534g or YALI0F10010g.
- H2O + diglyceride => H+_p+1 + fatty acid + 1-monoglyceride in the cytoplasm. DAG lipase, lipid particle, encoded by YALI0D16379g.
- H2O + 1-monoglyceride => H+_p+1 + glycerol + fatty acid in the cytoplasm. MAG lipase, encoded by YALI0C14520g.
- acyl-CoA + diglyceride <=> coenzyme A + triglyceride in the cytoplasm. diacylglycerol acyltransferase, encoded by YALI0E32769g.

Subsystem: Glycerolipid metabolism